One subsystem of DvH_v4.1 (marichards/Dvh_Model), a genome-scale metabolic model of an organism or community that the file does not name: 962 reactions and 680 genes (part 2 of 5).

190. Inosine 5'-monophosphate phosphohydrolase, EC 3.1.3.5, 3.1.3.99
   H2O + IMP => Phosphate + H+ + Inosine  (cytosol)
   Genes: 207619

191. N-Ribosylnicotinamide:orthophosphate ribosyltransferase, EC 2.4.2.1
   Phosphate + N-Ribosylnicotinamide <=> Nicotinamide + Ribose 1-phosphate  (cytosol)
   Genes: 207714

192. Nicotinate D-ribonucleoside:orthophosphate ribosyltransferase, EC 2.4.2.1
   Phosphate + Nicotinate D-ribonucleoside <=> Ribose 1-phosphate + Niacin  (cytosol)
   Genes: 207714

193. Nicotinate-nucleotide:dimethylbenzimidazole, EC 2.4.2.21
   Dimethylbenzimidazole + Nicotinate ribonucleotide <=> H+ + alpha-Ribazole 5'-phosphate + Niacin  (cytosol)
   Genes: 208803

194. Nicotinate D-ribonucleotide:pyrophosphate phosphoribosyltransferase, EC 2.4.2.11
   PPi + Nicotinate ribonucleotide <=> PRPP + H+ + Niacin  (cytosol)

195. 1-(5-Phospho-D-ribosyl)-ATP:pyrophosphate phosphoribosyl-transferase, EC 2.4.2.17
   PRPP + ATP => PPi + Phosphoribosyl-ATP  (cytosol)
   Genes: 209044

196. Phosphoribosyl-ATP pyrophosphohydrolase, EC 3.6.1.31
   H2O + Phosphoribosyl-ATP => PPi + Phosphoribosyl-AMP  (cytosol)
   Genes: 209043

197. 1-(5-phospho-D-ribosyl)-AMP 1,6-hydrolase, EC 3.5.4.19
   H2O + Phosphoribosyl-AMP <=> phosphoribosylformiminoaicar-phosphate  (cytosol)
   Genes: 209043

198. N-(5'-Phospho-D-ribosylformimino)-5-amino-1-, EC 5.3.1.16
   phosphoribosylformiminoaicar-phosphate <=> phosphoribulosylformimino-AICAR-phosphate  (cytosol)
   Genes: 206472

199. Imidazole-glycerol-3-phosphate synthase, EC 2.4.2.-, 4.1.3.-, 4.3.2.10
   L-Glutamine + phosphoribulosylformimino-AICAR-phosphate => AICAR + H+ + D-erythro-imidazol-glycerol-phosphate + L-Glutamate  (cytosol)
   Genes: 209219 and 209220

200. D-erythro-1-(Imidazol-4-yl)glycerol 3-phosphate hydro-lyase, EC 4.2.1.19
   D-erythro-imidazol-glycerol-phosphate => H2O + imidazole acetol-phosphate  (cytosol)
   Genes: 206474

201. 5-Phosphoribosylamine:pyrophosphate phosphoribosyltransferase, EC 2.4.2.14
   L-Glutamine + PRPP + H2O => 5-Phosphoribosylamine + PPi + L-Glutamate  (cytosol)
   Genes: 209093

202. Orotidine-5'-phosphate:pyrophosphate phosphoribosyltransferase, EC 2.4.2.10
   Orotate + PRPP => PPi + Orotidylic acid  (cytosol)
   Genes: 208453

203. Orotidine-5'-phosphate carboxy-lyase, EC 4.1.1.23
   H+ + Orotidylic acid => UMP + CO2  (cytosol)
   Genes: 206329

204. Nicotinate-nucleotide:pyrophosphate phosphoribosyltransferase, EC 2.4.2.19
   PRPP + 2 H+ + Quinolinate => PPi + Nicotinate ribonucleotide + CO2  (cytosol)
   Genes: 207272

205. ATP:nicotinamide-nucleotide adenylyltransferase, EC 2.7.7.1, 2.7.7.18
   ATP + Nicotinate ribonucleotide <=> Deamido-NAD + PPi  (cytosol)
   Genes: 207424

206. Deamino-NAD+:ammonia ligase (AMP-forming), EC 6.3.1.5, 6.3.5.1
   NH3 + Deamido-NAD + ATP => PPi + AMP + NAD  (cytosol)
   Genes: 207061

207. Deamido-NAD+:L-glutamine amido-ligase (AMP-forming), EC 6.3.5.1
   L-Glutamine + Deamido-NAD + H2O + ATP => PPi + L-Glutamate + AMP + NAD  (cytosol)
   Genes: 207061

208. Nicotinate D-ribonucleotide phosphohydrolase, EC 3.1.3.5
   H2O + Nicotinate ribonucleotide => Phosphate + H+ + Nicotinate D-ribonucleoside  (cytosol)
   Genes: 207619

209. UMP:pyrophosphate phosphoribosyltransferase, EC 2.4.2.9
   PRPP + Uracil => UMP + PPi  (cytosol)
   Genes: (206827 and 206459) or (206827)

210. N-(5-Phospho-D-ribosyl)anthranilate:pyrophosphate, EC 2.4.2.18
   PRPP + Anthranilate => PPi + N-5-phosphoribosyl-anthranilate  (cytosol)
   Genes: 209403

211. N-(5-Phospho-beta-D-ribosyl)anthranilate ketol-isomerase, EC 5.3.1.24
   N-5-phosphoribosyl-anthranilate <=> 1-(2-carboxyphenylamino)-1-deoxyribulose 5-phosphate  (cytosol)
   Genes: (207989) or (209405)

212. 1-(2-Carboxyphenylamino)-1-deoxy-D-ribulose-5-phosphate, EC 4.1.1.48
   1-(2-carboxyphenylamino)-1-deoxyribulose 5-phosphate + H+ => Indoleglycerol phosphate + H2O + CO2  (cytosol)
   Genes: 209404

213. L-Serine hydro-lyase (adding indoleglycerol-phosphate), EC 4.2.1.20
   Indoleglycerol phosphate + L-Serine => L-Tryptophan + H2O + Glyceraldehyde3-phosphate  (cytosol)
   Genes: 209406 and 209407

214. L-Tryptophan decarboxy-lyase, EC 4.1.1.105, 4.1.1.28
   L-Tryptophan + H+ => Tryptamine + CO2  (cytosol)
   Genes: 206295

215. L-tryptophan transport in via proton symport, EC 2.A.3.1.-
   L-Tryptophan [extracellular space] + H+ [extracellular space] <=> L-Tryptophan [cytosol] + H+ [cytosol]
   Genes: (207689) or (208824)

216. L-Tryotophan indole-lyase (deaminating), EC 4.1.99.1
   L-Tryptophan + H2O => NH3 + indol + Pyruvate  (cytosol)
   Genes: 207688

217. D-mannose transport via PEP:Pyr PTS
   D-Mannose [extracellular space] + Phosphoenolpyruvate [cytosol] <=> Pyruvate [cytosol] + D-mannose-6-phosphate [cytosol]
   Genes: (207085 and 206257 and 206259) or (207084 and 207085 and 206257)

218. Pyruvate:carbon-dioxide ligase (ADP-forming), EC 6.4.1.1
   H2CO3 + Pyruvate + ATP => Phosphate + Oxaloacetate + H+ + ADP  (cytosol)
   Genes: 207299

219. rxn05938, EC 1.2.7.1
   Reducedferredoxin + H+ + CO2 + Acetyl-CoA <=> Oxidizedferredoxin + Pyruvate + CoA  (cytosol)
   Genes: (208539) or (207019 and 207020)

220. ATP:pyruvate,water phosphotransferase, EC 2.7.9.2
   Pyruvate + H2O + ATP => Phosphate + H+ + Phosphoenolpyruvate + AMP  (cytosol)
   Genes: (207298) or (208736) or (408364) or (209179) or (208245)

221. Phosphoenolpyruvate:3-phosphoshikimate, EC 2.5.1.19
   Phosphoenolpyruvate + 3-phosphoshikimate <=> Phosphate + 5-O--1-Carboxyvinyl-3-phosphoshikimate + H+  (cytosol)
   Genes: (206270) or (209399)

222. 5-O-(1-Carboxyvinyl)-3-phosphoshikimate phosphate-lyase, EC 4.2.3.5
   5-O--1-Carboxyvinyl-3-phosphoshikimate => Phosphate + H+ + Chorismate  (cytosol)
   Genes: 206322

223. Chorismate pyruvate-lyase (amino-accepting), EC 4.1.3.27
   NH3 + Chorismate => H+ + Pyruvate + Anthranilate + H2O  (cytosol)
   Genes: 209401 and 209402

224. L-Aspartate-4-semialdehyde hydro-lyase (adding pyruvate and, EC 4.2.1.52
   L-Aspartate4-semialdehyde + Pyruvate => H+ + 2 H2O + Dihydrodipicolinate  (cytosol)
   Genes: 207334

225. 2-Acetolactate pyruvate-lyase (carboxylating), EC 2.2.1.6
   H+ + 2 Pyruvate => CO2 + ALCTT  (cytosol)
   Genes: (209294 and 209295) or (206818 and 206819) or (209572)

226. 2,3-Dihydroxy-3-methylbutanoate:NADP+ oxidoreductase (isomerizing), EC 1.1.1.86
   NADPH + H+ + ALCTT <=> 2,3-Dihydroxy-isovalerate + NADP  (cytosol)
   Genes: 206820

227. (R)-2,3-Dihydroxy-3-methylbutanoate:NADP+ oxidoreductase, EC 1.1.1.86
   2,3-Dihydroxy-isovalerate + NADP <=> NADPH + 2-Oxo-3-hydroxyisovalerate + H+  (cytosol)
   Genes: 206820

228. 2-Acetolactate methylmutase, EC 5.4.99.3
   ALCTT <=> 2-Oxo-3-hydroxyisovalerate  (cytosol)
   Genes: 206820

229. 2,3-Dihydroxy-3-methylbutanoate hydro-lyase, EC 4.2.1.9
   2,3-Dihydroxy-isovalerate => 3-Methyl-2-oxobutanoate + H2O  (cytosol)
   Genes: 208900

230. pyruvate:thiamin diphosphate acetaldehydetransferase, EC 1.2.4.1, 2.2.1.6, 4.1.1.1
   H+ + Pyruvate + TPP => 2-Hydroxyethyl-ThPP + CO2  (cytosol)

231. (S)-2-Aceto-2-hydroxybutanoate pyruvate-lyase (carboxylating), EC 2.2.1.6
   2-Oxobutyrate + 2-Hydroxyethyl-ThPP <=> 2-Aceto-2-hydroxybutanoate + TPP  (cytosol)
   Genes: (209294 and 209295) or (206818 and 206819) or (209572)

232. ATP:thiamin-phosphate phosphotransferase, EC 2.7.4.16
   ATP + Thiamine phosphate <=> ADP + TPP  (cytosol)
   Genes: 209089

233. (S)-2-Aceto-2-hydroxybutanoate:NADP+ oxidoreductase (isomerizing), EC 1.1.1.86, 5.4.99.3
   2-Aceto-2-hydroxybutanoate <=> (R)-3-Hydroxy-3-methyl-2-oxopentanoate  (cytosol)
   Genes: 206820

234. (R)-2,3-Dihydroxy-3-methylpentanoate:NADP+ oxidoreductase, EC 1.1.1.86
   NADP + 2,3-Dihydroxy-3-methylvalerate <=> NADPH + H+ + (R)-3-Hydroxy-3-methyl-2-oxopentanoate  (cytosol)
   Genes: 206820

235. Chorismate pyruvatemutase, EC 5.4.99.5
   Chorismate => Prephenate  (cytosol)
   Genes: 209398

236. Prephenate:NADP+ oxidoreductase(decarboxylating), EC 1.3.1.13
   Prephenate + NADP => NADPH + p-hydroxyphenylpyruvate + CO2  (cytosol)
   Genes: 209400

237. Prephenate hydro-lyase (decarboxylating), EC 4.2.1.51, 4.2.1.91
   H+ + Prephenate => Phenylpyruvate + H2O + CO2  (cytosol)
   Genes: (206099) or (209398)

238. Prephenate:NAD+ oxidoreductase(decarboxylating), EC 1.3.1.12
   Prephenate + NAD => p-hydroxyphenylpyruvate + NADH + CO2  (cytosol)
   Genes: 209400

239. 2-Phospho-D-glycerate hydro-lyase, EC 4.2.1.11
   2-Phospho-D-glycerate <=> H2O + Phosphoenolpyruvate  (cytosol)
   Genes: 209256

240. N-Acetylneuraminate pyruvate-lyase (pyruvate-phosphorylating), EC 2.5.1.56, 4.1.3.19
   H2O + Phosphoenolpyruvate + N-Acetyl-D-mannosamine => Phosphate + H+ + Neu5Ac  (cytosol)
   Genes: (209283) or (208521)

241. CTP:N-acylneuraminate cytidylyltransferase, EC 2.7.7.43
   CTP + Neu5Ac => CMP-N-acetylneuraminate + PPi  (cytosol)
   Genes: 209285

242. 2-Dehydro-3-deoxy-D-octonate-8-phosphate, EC 2.5.1.55, 4.1.2.16
   H2O + Phosphoenolpyruvate + D-Arabinose5-phosphate => Phosphate + 3-Deoxy-D-manno-octulosonate8-phosphate + H+  (cytosol)
   Genes: 207075

243. 3-Deoxy-D-manno-octulosonate-8-phosphate 8-phosphohydrolase, EC 3.1.3.45
   3-Deoxy-D-manno-octulosonate8-phosphate + H2O => Phosphate + H+ + KDO  (cytosol)
   Genes: 207076

244. CTP:3-deoxy-D-manno-octulosonate cytidylyltransferase, EC 2.7.7.38
   CTP + KDO => CMP-KDO + PPi  (cytosol)
   Genes: (208632) or (209275)

245. 3-deoxy-D-manno-octulosonic acid transferase, EC 2.4.99.13
   CMP-KDO + KDO-lipid IV(A) <=> kdo2-lipid iva + CMP  (cytosol)
   Genes: 209269

246. Endotoxin Synthesis (lauroyl transferase), EC 2.3.1.-, 2.3.1.241
   kdo2-lipid iva + Dodecanoyl-ACP => ACP + Lauroyl-KDO2-lipid IV(A)  (cytosol)
   Genes: 207132

247. Endotoxin Synthesis (myristoyl transferase), EC 2.3.1.-
   Myristoyl-ACP + Lauroyl-KDO2-lipid IV(A) => ACP + kdo2-lipid a  (cytosol)

248. 2-methylpropionyl-CoA:[acyl-carrier-protein] transferase, EC 2.3.1.0
   Isobutyryl-CoA + ACP <=> CoA + isobutyryl-ACP  (cytosol)
   Genes: 206688

249. 2-methylpropionyl-ACP:malonyl-[acyl-carrier-protein] C-acyltransferase (decarboxylating), EC 2.3.1.0
   H+ + Malonyl-acyl-carrierprotein- + isobutyryl-ACP => ACP + 4-methyl-3-oxo-pentanoyl-ACP + CO2  (cytosol)
   Genes: 206643 and 206646 and 208060

250. 2-methylbutanoyl-CoA:[acyl-carrier-protein] transferase, EC 2.3.1.0
   2-Methylbutyryl-CoA + ACP <=> CoA + 2-methylbutyryl-ACP  (cytosol)
   Genes: 206688

251. 4-methyl-3-oxo-hexanoyl-ACP:malonyl-[acyl-carrier-protein] C-acyltransferase (decarboxylating), EC 2.3.1.0
   H+ + Malonyl-acyl-carrierprotein- + 2-methylbutyryl-ACP => 4-methyl-3-oxo-hexanoyl-ACP + ACP + CO2  (cytosol)
   Genes: 206643 and 206646 and 208060

252. 3-methylbutanoyl-CoA:[acyl-carrier-protein] transferase, EC 2.3.1.0
   Isovaleryl-CoA + ACP <=> isovaleryl-ACP + CoA  (cytosol)
   Genes: 206688

253. 3-methylbutanoyl-ACP:malonyl-[acyl-carrier-protein] C-acyltransferase (decarboxylating), EC 2.3.1.0
   H+ + isovaleryl-ACP + Malonyl-acyl-carrierprotein- => 5-methyl-3-oxo-hexanoyl-ACP + ACP + CO2  (cytosol)
   Genes: 206643 and 206646 and 208060

254. 14-methyl-pentadecanoyl-ACP:[acyl-carrier-protein] transferase, EC 2.3.1.0
   14-methyl-pentadecanoyl-ACP + CoA <=> fa6coa + ACP  (cytosol)
   Genes: 206688

255. isohexadecanoyl-1-acylglycerol-3-phosphate O-acyltransferase, EC 2.3.1.51
   fa6coa + 1-isohexadecanoyl-sn-glycerol 3-phosphate => CoA + 1,2-diisohexadecanoyl-sn-glycerol 3-phosphate  (cytosol)
   Genes: 207147

256. isohexadecanoyl-phosphatidate cytidylyltransferase, EC 2.7.7.41
   CTP + 1,2-diisohexadecanoyl-sn-glycerol 3-phosphate <=> PPi + CDP-1,2-diisohexadecanoylglycerol  (cytosol)
   Genes: 206296

257. isohexadecanoyl-CDPdiacylglycerol:sn-glycerol-3-phosphate 3-phosphatidyltransferase, EC 2.7.8.5
   Glycerol-3-phosphate + CDP-1,2-diisohexadecanoylglycerol <=> Diisohexadecanoylphosphatidylglycerophosphate + CMP  (cytosol)
   Genes: 207312

258. isohexadecanoyl-Phosphatidylglycerophosphate phosphohydrolase, EC 3.1.3.27
   Diisohexadecanoylphosphatidylglycerophosphate + H2O => Phosphate + H+ + Diisohexadecanoylphosphatidylglycerol  (cytosol)
   Genes: 209467

259. isohexadecanoyl-cardiolipin synthase
   2 Diisohexadecanoylphosphatidylglycerol <=> Glycerol + Isohexadecanoylcardiolipin (B. subtilis)  (cytosol)
   Genes: 209360

260. anteisoheptadecanoyl-cardiolipin synthase
   2 Dianteisoheptadecanoylphosphatidylglycerol <=> Anteisoheptadecanoylcardiolipin (B. subtilis) + Glycerol  (cytosol)
   Genes: 209360

261. ATP:glycerol 3-phosphotransferase, EC 2.7.1.30
   Glycerol + ATP <=> ADP + Glycerol-3-phosphate  (cytosol)
   Genes: 208653

262. glycerol-3-phosphate acyltransferase (C14:1), EC 2.3.1.15
   Tetradecenoyl-ACP + Glycerol-3-phosphate => 1-tetradec-7-enoyl-sn-glycerol 3-phosphate + ACP  (cytosol)
   Genes: 408311 and 208730

263. CoA:apo-[acyl-carrier-protein] pantetheinephosphotransferase, EC 2.7.8.-, 2.7.8.7
   apo-ACP + CoA <=> Adenosine 3-5-bisphosphate + ACP  (cytosol)
   Genes: 207378

264. Adenosine 3',5'-bisphosphate 3'(2')-phosphohydrolase, EC 3.1.3.7
   Adenosine 3-5-bisphosphate + H2O => Phosphate + H+ + AMP  (cytosol)

265. 12-methyl-tridecanoyl-ACP:[acyl-carrier-protein] transferase, EC 2.3.1.0
   12-methyl-tridecanoyl-ACP + CoA <=> fa1coa + ACP  (cytosol)
   Genes: 206688

266. isotetradecanoyl-glycerol-3-phosphate O-acyltransferase, EC 2.3.1.15
   fa1coa + Glycerol-3-phosphate => 1-isotetradecanoyl-sn-glycerol 3-phosphate + CoA  (cytosol)
   Genes: 408311 and 208730

267. isotetradecanoyl-1-acylglycerol-3-phosphate O-acyltransferase, EC 2.3.1.51
   fa1coa + 1-isotetradecanoyl-sn-glycerol 3-phosphate => 1,2-diisotetradecanoyl-sn-glycerol 3-phosphate + CoA  (cytosol)
   Genes: 207147

268. isotetradecanoyl-Diacylglycerol kinase, EC 2.7.1.107
   1,2-Diisotetradecanoyl-sn-glycerol + ATP <=> 1,2-diisotetradecanoyl-sn-glycerol 3-phosphate + ADP  (cytosol)
   Genes: 208905

269. isotetradecanoyl-phosphatidate cytidylyltransferase, EC 2.7.7.41
   1,2-diisotetradecanoyl-sn-glycerol 3-phosphate + CTP <=> CDP-1,2-diisotetradecanoylglycerol + PPi  (cytosol)
   Genes: 206296

270. isotetradecanoyl-CDPdiacylglycerol-serine O-phosphatidyltransferase, EC 2.7.8.8
   CDP-1,2-diisotetradecanoylglycerol + L-Serine => H+ + Diisotetradecanoylphosphatidylserine + CMP  (cytosol)
   Genes: 208493

271. isotetradecanoyl-phosphatidylserine decarboxylase, EC 4.1.1.65
   2 H+ + Diisotetradecanoylphosphatidylserine <=> CO2 + Diisotetradecanoylphosphatidylethanolamine  (cytosol)
   Genes: 208492

272. isotetradecanoyl-CDPdiacylglycerol:sn-glycerol-3-phosphate 3-phosphatidyltransferase, EC 2.7.8.5
   CDP-1,2-diisotetradecanoylglycerol + Glycerol-3-phosphate <=> Diisotetradecanoylphosphatidylglycerophosphate + CMP  (cytosol)
   Genes: 207312

273. isotetradecanoyl-Phosphatidylglycerophosphate phosphohydrolase, EC 3.1.3.27
   H2O + Diisotetradecanoylphosphatidylglycerophosphate => Phosphate + H+ + Diisotetradecanoylphosphatidylglycerol  (cytosol)
   Genes: 209467

274. isotetradecanoyl-cardiolipin synthase
   2 Diisotetradecanoylphosphatidylglycerol <=> Isotetradecanoylcardiolipin (B. subtilis) + Glycerol  (cytosol)
   Genes: 209360

275. anteisopentadecanoyl-cardiolipin synthase
   2 Dianteisopentadecanoylphosphatidylglycerol <=> Glycerol + Anteisopentadecanoylcardiolipin (B. subtilis)  (cytosol)
   Genes: 209360

276. isopentadecanoyl-cardiolipin synthase
   2 Diisopentadecanoylphosphatidylglycerol <=> Isopentadecanoylcardiolipin (B. subtilis) + Glycerol  (cytosol)
   Genes: 209360

277. Glycerol:NAD+ oxidoreductase, EC 1.1.1.6
   Glycerol + NAD => H+ + NADH + Glycerone  (cytosol)
   Genes: 209623

278. ATP:glycerone phosphotransferase, EC 2.7.1.29
   ATP + Glycerone <=> ADP + Glycerone-phosphate  (cytosol)
   Genes: 206411 and 206412

279. D-Fructose 1-phosphate D-glyceraldehyde-3-phosphate-lyase, EC 4.1.2.13
   D-fructose-1-phosphate <=> Glycerone-phosphate + D-Glyceraldehyde  (cytosol)
   Genes: 207620

280. quinolinate synthase, EC 2.5.1.72
   Iminoaspartate + Glycerone-phosphate => Phosphate + H+ + Quinolinate + 2 H2O  (cytosol)
   Genes: 207273

281. D-Fructose-1,6-bisphosphate D-glyceraldehyde-3-phosphate-lyase, EC 4.1.2.13
   D-fructose-1,6-bisphosphate <=> Glycerone-phosphate + Glyceraldehyde3-phosphate  (cytosol)
   Genes: 207620

282. sn-Glycerol-3-phosphate:NADP+ 2-oxidoreductase, EC 1.1.1.94
   Glycerol-3-phosphate + NADP <=> NADPH + H+ + Glycerone-phosphate  (cytosol)
   Genes: 208679

283. Sedoheptulose 1,7-bisphosphate D-glyceraldehyde-3-phosphate-lyase, EC 4.1.2.-, 4.1.2.13
   Sedoheptulose 1,7-bisphosphate <=> Glycerone-phosphate + D-Erythrose4-phosphate  (cytosol)
   Genes: 207620

284. sn-Glycerol-3-phosphate:NAD+ 2-oxidoreductase, EC 1.1.1.8, 1.1.1.94
   Glycerol-3-phosphate + NAD <=> H+ + NADH + Glycerone-phosphate  (cytosol)
   Genes: 208679

285. D-Glyceraldehyde-3-phosphate ketol-isomerase, EC 5.3.1.1
   Glyceraldehyde3-phosphate <=> Glycerone-phosphate  (cytosol)
   Genes: 207136

286. D-Fructose 6-phosphate:D-glyceraldehyde-3-phosphate glycolaldehyde, EC 2.2.1.1
   D-fructose-6-phosphate + Glyceraldehyde3-phosphate <=> D-Xylulose5-phosphate + D-Erythrose4-phosphate  (cytosol)
   Genes: 208027

287. D-Ribulose-5-phosphate 3-epimerase, EC 5.1.3.1
   D-Ribulose5-phosphate <=> D-Xylulose5-phosphate  (cytosol)
   Genes: 208028

288. Sedoheptulose-7-phosphate:D-glyceraldehyde-3-phosphate, EC 2.2.1.1
   Sedoheptulose7-phosphate + Glyceraldehyde3-phosphate <=> D-Xylulose5-phosphate + ribose-5-phosphate  (cytosol)
   Genes: 208027

289. D-Ribose-5-phosphate ketol-isomerase, EC 5.3.1.6
   ribose-5-phosphate <=> D-Ribulose5-phosphate  (cytosol)
   Genes: 207031

290. 3,4-Dihydroxy-2-butanone 4-phosphate synthase, EC 4.1.99.12
   D-Ribulose5-phosphate => H+ + 3-4-dihydroxy-2-butanone4-phosphate + Formate  (cytosol)
   Genes: (206638) or (206638 and 207240)

291. 6,7-Dimethyl-8-(1-D-ribityl)lumazine:6,7-dimethyl-8-(1-D-ribityl), EC 2.5.1.78
   4--1-D-Ribitylamino-5-aminouracil + 3-4-dihydroxy-2-butanone4-phosphate <=> Phosphate + H+ + 6-7-Dimethyl-8--1-D-ribityllumazine + 2 H2O  (cytosol)
   Genes: 206637

292. 6,7-Dimethyl-8-(1-D-ribityl)lumazine:6,7-dimethyl-8-(1-D-ribityl), EC 2.5.1.9
   2 6-7-Dimethyl-8--1-D-ribityllumazine => 4--1-D-Ribitylamino-5-aminouracil + Riboflavin  (cytosol)
   Genes: 206639

293. ATP:riboflavin 5'-phosphotransferase, EC 2.7.1.26
   ATP + Riboflavin <=> FMN + ADP  (cytosol)
   Genes: 209386

294. ATP:FMN adenylyltransferase, EC 2.7.7.2
   FMN + ATP => PPi + FAD  (cytosol)
   Genes: 209386

295. D-Arabinose-5-phosphate ketol-isomerase, EC 5.3.1.13
   D-Arabinose5-phosphate <=> D-Ribulose5-phosphate  (cytosol)
   Genes: 209092

296. rxn05144
   L-Glutamine + D-Ribulose5-phosphate + Glyceraldehyde3-phosphate => Pyridoxal phosphate + Phosphate + 2 H+ + 3 H2O + L-Glutamate  (cytosol)

297. ATP:pyridoxal 5'-phosphotransferase, EC 2.7.1.35
   Pyridoxal + ATP <=> Pyridoxal phosphate + ADP  (cytosol)
   Genes: 206196

298. ATP:D-ribose-5-phosphate pyrophosphotransferase, EC 2.7.6.1
   ATP + ribose-5-phosphate <=> PRPP + AMP  (cytosol)
   Genes: 207025

299. Uracil hydro-lyase (adding D-ribose 5-phosphate), EC 3.2.-.-, 4.2.1.70
   Uracil + ribose-5-phosphate => Pseudouridine 5'-phosphate + H2O  (cytosol)
   Genes: (208712 and 206458) or (208177 and 208712) or (209442 and 206339)

300. Sedoheptulose-7-phosphate:D-glyceraldehyde-3-phosphate, EC 2.2.1.2
   Sedoheptulose7-phosphate + Glyceraldehyde3-phosphate <=> D-fructose-6-phosphate + D-Erythrose4-phosphate  (cytosol)
   Genes: (208222) or (207117)

301. Pyrophosphate:D-fructose-6-phosphate 1-phosphotransferase, EC 2.7.1.90
   PPi + D-fructose-6-phosphate => Phosphate + H+ + D-fructose-1,6-bisphosphate  (cytosol)
   Genes: 207534

302. D-Fructose-1,6-bisphosphate 1-phosphohydrolase, EC 3.1.3.11
   D-fructose-1,6-bisphosphate + H2O => Phosphate + H+ + D-fructose-6-phosphate  (cytosol)
   Genes: (408333) or (207307)

303. beta-D-Glucose 6-phosphate ketol-isomerase, EC 5.3.1.9
   beta-D-Glucose 6-phosphate <=> D-fructose-6-phosphate  (cytosol)
   Genes: 208744

304. D-Glucose-6-phosphate ketol-isomerase, EC 5.3.1.9
   D-glucose-6-phosphate <=> D-fructose-6-phosphate  (cytosol)
   Genes: 208744

305. D-erythrose 4-phosphate:NAD+ oxidoreductase, EC 1.2.1.72
   H2O + NAD + D-Erythrose4-phosphate => 2 H+ + NADH + 4-Phosphoerythronate  (cytosol)
   Genes: (207621) or (209506)

306. Phosphoenolpyruvate:D-erythrose-4-phosphate, EC 2.5.1.54, 4.1.2.15
   H2O + Phosphoenolpyruvate + D-Erythrose4-phosphate => Phosphate + H+ + DAHP  (cytosol)
   Genes: 209398

307. 2-Dehydro-3-deoxy-D-arabino-heptonate 7-phosphate phosphate-lyase, EC 4.2.3.4
   DAHP => Phosphate + H+ + 5-Dehydroquinate  (cytosol)
   Genes: 209397

308. 3-Dehydroquinate hydro-lyase, EC 4.2.1.10
   5-Dehydroquinate => 3-Dehydroshikimate + H2O  (cytosol)
   Genes: 207124

309. Shikimate:NADP+ 5-oxidoreductase, EC 1.1.1.25, 1.1.1.282
   NADP + Shikimate <=> 3-Dehydroshikimate + NADPH + H+  (cytosol)
   Genes: 209045

310. L-quinate:NADP+ 3-oxidoreductase, EC 1.1.1.282
   NADP + Quinate <=> NADPH + H+ + 5-Dehydroquinate  (cytosol)
   Genes: 209045

311. D-Glyceraldehyde-3-phosphate:NAD+ oxidoreductase(phosphorylating), EC 1.2.1.12, 1.2.1.59
   Phosphate + Glyceraldehyde3-phosphate + NAD <=> NADH + 1,3-Bisphospho-D-glycerate  (cytosol)
   Genes: (207621) or (209506)

312. 3-Phospho-D-glyceroyl phosphate phosphohydrolase, EC 3.6.1.7
   H2O + 1,3-Bisphospho-D-glycerate => Phosphate + 3-Phosphoglycerate + 2 H+  (cytosol)
   Genes: 206631

313. 2-Phospho-D-glycerate 2,3-phosphomutase, EC 5.4.2.1, 5.4.2.11, 5.4.2.12
   2-Phospho-D-glycerate <=> 3-Phosphoglycerate  (cytosol)
   Genes: (208445) or (207070) or (206317)

314. 3-Phospho-D-glycerate:NAD+ 2-oxidoreductase, EC 1.1.1.95
   3-Phosphoglycerate + NAD <=> H+ + NADH + 3-Phosphonooxypyruvate  (cytosol)
   Genes: (209272) or (206855)

315. ATP:(R)-glycerate 3-phosphotransferase, EC 2.7.1.31
   Glycerate + ATP <=> 3-Phosphoglycerate + ADP  (cytosol)
   Genes: 206191

316. ATP:3-phospho-D-glycerate 1-phosphotransferase, EC 2.7.2.3
   3-Phosphoglycerate + H+ + ATP <=> 1,3-Bisphospho-D-glycerate + ADP  (cytosol)
   Genes: 208026

317. (1S,2R)-1-C-(indol-3-yl)glycerol 3-phosphate, EC 4.1.2.8, 4.2.1.20
   Indoleglycerol phosphate <=> indol + Glyceraldehyde3-phosphate  (cytosol)
   Genes: 209406 and 209407

318. D-glyceraldehyde 3-phosphate:NADP+ oxidoreductase, EC 1.2.1.9
   H2O + NADP + Glyceraldehyde3-phosphate => 3-Phosphoglycerate + NADPH + 2 H+  (cytosol)
   Genes: 208821

319. L-Serine hydro-lyase (adding indoleglycerol-phosphate), EC 4.2.1.122, 4.2.1.20
   indol + L-Serine => L-Tryptophan + H2O  (cytosol)
   Genes: 209406 and 209407

320. Glycerol:NAD+ oxidoreductase, EC 1.1.1.-, 1.1.1.1, 1.1.1.21
   Glycerol + NAD <=> H+ + NADH + D-Glyceraldehyde  (cytosol)
   Genes: (208394) or (207887) or (207896)

321. stearoyl-cardiolipin synthase
   2 Phosphatidylglycerol dioctadecanoyl <=> Glycerol + Stearoylcardiolipin (B. subtilis)  (cytosol)
   Genes: 209360

322. glycerol transport in/out via diffusion reversible
   Glycerol [cytosol] <=> Glycerol [extracellular space]
   Genes: 208652

323. myristoyl-cardiolipin synthase
   2 Phosphatidylglycerol ditetradecanoyl <=> Glycerol + Myristoylcardiolipin (B. subtilis)  (cytosol)
   Genes: 209360

324. palmitoyl-cardiolipin synthase
   2 Phosphatidylglycerol dihexadecanoyl <=> Glycerol + Palmitoylcardiolipin (B. subtilis)  (cytosol)
   Genes: 209360

325. isoheptadecanoyl-cardiolipin synthase
   2 Diisoheptadecanoylphosphatidylglycerol <=> Glycerol + Isoheptadecanoylcardiolipin (B. subtilis)  (cytosol)
   Genes: 209360

326. tetradecanoyl-ACP:[acyl-carrier-protein] transferase
   Myristoyl-ACP + CoA <=> ACP + Myristoyl-CoA  (cytosol)
   Genes: 206688

327. myristoyl-glycerol-3-phosphate O-acyltransferase, EC 2.3.1.15
   Glycerol-3-phosphate + Myristoyl-CoA => 1-tetradecanoyl-sn-glycerol 3-phosphate + CoA  (cytosol)
   Genes: 408311 and 208730

328. 1-tetradecanoyl-sn-glycerol 3-phosphate O-acyltransferase (n-C14:0), EC 2.3.1.51
   Myristoyl-ACP + 1-tetradecanoyl-sn-glycerol 3-phosphate => ACP + 1,2-ditetradecanoyl-sn-glycerol 3-phosphate  (cytosol)
   Genes: 207147

329. acetyl-CoA:[acyl-carrier-protein] S-acetyltransferase, EC 2.3.1.179, 2.3.1.180, 2.3.1.38
   ACP + Acetyl-CoA <=> Acetyl-ACP + CoA  (cytosol)
   Genes: 206643 and 206646 and 208060

330. Acyl-[acyl-carrier-protein]:malonyl-[acyl-carrier-protein], EC 2.3.1.179, 2.3.1.180, 2.3.1.41
   H+ + Malonyl-acyl-carrierprotein- + Acetyl-ACP => Acetoacetyl-ACP + ACP + CO2  (cytosol)
   Genes: 206643 and 206646 and 208060

331. (3R)-3-Hydroxybutanoyl-[acyl-carrier protein]:NADP+ oxidoreductase, EC 1.1.1.100, 2.3.1.85, 2.3.1.86
   (R)-3-Hydroxybutanoyl-[acyl-carrier protein] + NADP <=> NADPH + Acetoacetyl-ACP + H+  (cytosol)
   Genes: (208656) or (208058) or (208656)

332. hexadecanoyl-ACP:[acyl-carrier-protein] transferase
   hexadecanoyl-acp + CoA <=> Palmitoyl-CoA + ACP  (cytosol)
   Genes: 206688

333. palmitoyl-glycerol-3-phosphate O-acyltransferase, EC 2.3.1.15
   Palmitoyl-CoA + Glycerol-3-phosphate => 1-hexadecanoyl-sn-glycerol 3-phosphate + CoA  (cytosol)
   Genes: 408311 and 208730

334. palmitoyl-1-acylglycerol-3-phosphate O-acyltransferase, EC 2.3.1.51
   Palmitoyl-CoA + 1-hexadecanoyl-sn-glycerol 3-phosphate => 1,2-dihexadecanoyl-sn-glycerol 3-phosphate + CoA  (cytosol)
   Genes: 207147

335. diacylglycerol kinase (n-C16:0), EC 2.7.1.107
   1,2-Diacyl-sn-glycerol dihexadecanoyl + ATP <=> 1,2-dihexadecanoyl-sn-glycerol 3-phosphate + ADP  (cytosol)
   Genes: 208905

336. CDP-diacylglycerol synthetase (n-C16:0), EC 2.7.7.41
   1,2-dihexadecanoyl-sn-glycerol 3-phosphate + CTP <=> PPi + CDP-1,2-dihexadecanoylglycerol  (cytosol)
   Genes: 206296

337. Phosphatidylserine syntase (n-C16:0), EC 2.7.8.8
   L-Serine + CDP-1,2-dihexadecanoylglycerol => H+ + phosphatidylserine dihexadecanoyl + CMP  (cytosol)
   Genes: 208493

338. Phosphatidylserine decarboxylase (n-C16:0), EC 4.1.1.65
   2 H+ + phosphatidylserine dihexadecanoyl <=> CO2 + phosphatidylethanolamine dihexadecanoyl  (cytosol)
   Genes: 208492

339. Phosphatidylglycerol synthase (n-C16:0), EC 2.7.8.5
   Glycerol-3-phosphate + CDP-1,2-dihexadecanoylglycerol <=> Phosphatidylglycerophosphate dihexadecanoyl + CMP  (cytosol)
   Genes: 207312

340. phosphatidylglycerol phosphate phosphatase (n-C16:0), EC 3.1.3.27
   Phosphatidylglycerophosphate dihexadecanoyl + H2O => Phosphate + Phosphatidylglycerol dihexadecanoyl + H+  (cytosol)
   Genes: 209467

341. 1-hexadecanoyl-sn-glycerol 3-phosphate O-acyltransferase (n-C16:0), EC 2.3.1.51
   Palmitoyl-ACP + 1-hexadecanoyl-sn-glycerol 3-phosphate => 1,2-dihexadecanoyl-sn-glycerol 3-phosphate + ACP  (cytosol)
   Genes: 207147

342. malonyl-ACP:[acyl-carrier-protein] transferase, EC 2.3.1.39, 2.3.1.85, 2.3.1.86
   ACP + Malonyl-CoA <=> Malonyl-acyl-carrierprotein- + CoA  (cytosol)
   Genes: 206688

343. 8-methyl-decanoyl-ACP:malonyl-[acyl-carrier-protein] C-acyltransferase (decarboxylating), EC 2.3.1.0
   H+ + Malonyl-acyl-carrierprotein- + 8-methyl-decanoyl-ACP => ACP + 10-methyl-3-oxo-dodecanoyl-ACP + CO2  (cytosol)
   Genes: 206643 and 206646 and 208060

344. 13-methyl-tetra-decanoyl-ACP:[acyl-carrier-protein] transferase, EC 2.3.1.0
   13-methyl-tetra-decanoyl-ACP + CoA <=> fa3coa + ACP  (cytosol)
   Genes: 206688

345. isopentadecanoyl-1-acylglycerol-3-phosphate O-acyltransferase, EC 2.3.1.51
   fa3coa + 1-isopentadecanoyl-sn-glycerol 3-phosphate => CoA + 1,2-diisopentadecanoyl-sn-glycerol 3-phosphate  (cytosol)
   Genes: 207147

346. isopentadecanoyl-Diacylglycerol kinase, EC 2.7.1.107
   1,2-Diisopentadecanoyl-sn-glycerol + ATP <=> ADP + 1,2-diisopentadecanoyl-sn-glycerol 3-phosphate  (cytosol)
   Genes: 208905

347. isopentadecanoyl-phosphatidate cytidylyltransferase, EC 2.7.7.41
   CTP + 1,2-diisopentadecanoyl-sn-glycerol 3-phosphate <=> CDP-1,2-diisopentadecanoylglycerol + PPi  (cytosol)
   Genes: 206296

348. isopentadecanoyl-CDPdiacylglycerol:sn-glycerol-3-phosphate 3-phosphatidyltransferase, EC 2.7.8.5
   CDP-1,2-diisopentadecanoylglycerol + Glycerol-3-phosphate <=> Diisopentadecanoylphosphatidylglycerophosphate + CMP  (cytosol)
   Genes: 207312

349. isopentadecanoyl-Phosphatidylglycerophosphate phosphohydrolase, EC 3.1.3.27
   Diisopentadecanoylphosphatidylglycerophosphate + H2O => Phosphate + H+ + Diisopentadecanoylphosphatidylglycerol  (cytosol)
   Genes: 209467

350. isopentadecanoyl-CDPdiacylglycerol-serine O-phosphatidyltransferase, EC 2.7.8.8
   CDP-1,2-diisopentadecanoylglycerol + L-Serine => Diisopentadecanoylphosphatidylserine + H+ + CMP  (cytosol)
   Genes: 208493

351. isopentadecanoyl-phosphatidylserine decarboxylase, EC 4.1.1.65
   Diisopentadecanoylphosphatidylserine + 2 H+ <=> CO2 + Diisopentadecanoylphosphatidylethanolamine  (cytosol)
   Genes: 208492

352. isopentadecanoyl-glycerol-3-phosphate O-acyltransferase, EC 2.3.1.15
   fa3coa + Glycerol-3-phosphate => 1-isopentadecanoyl-sn-glycerol 3-phosphate + CoA  (cytosol)
   Genes: 408311 and 208730

353. 14-methyl-hexa-decanoyl-ACP:[acyl-carrier-protein] transferase, EC 2.3.1.0
   14-methyl-hexa-decanoyl-ACP + CoA <=> ACP + fa12coa  (cytosol)
   Genes: 206688

354. anteisoheptadecanoyl-1-acylglycerol-3-phosphate O-acyltransferase, EC 2.3.1.51
   1-anteisoheptadecanoyl-sn-glycerol 3-phosphate + fa12coa => CoA + 1,2-dianteisoheptadecanoyl-sn-glycerol 3-phosphate  (cytosol)
   Genes: 207147

355. anteisoheptadecanoyl-Diacylglycerol kinase, EC 2.7.1.107
   1,2-Dianteisoheptadecanoyl-sn-glycerol + ATP <=> ADP + 1,2-dianteisoheptadecanoyl-sn-glycerol 3-phosphate  (cytosol)
   Genes: 208905

356. anteisoheptadecanoyl-phosphatidate cytidylyltransferase, EC 2.7.7.41
   CTP + 1,2-dianteisoheptadecanoyl-sn-glycerol 3-phosphate <=> PPi + CDP-1,2-dianteisoheptadecanoylglycerol  (cytosol)
   Genes: 206296

357. anteisoheptadecanoyl-CDPdiacylglycerol-serine O-phosphatidyltransferase, EC 2.7.8.8
   L-Serine + CDP-1,2-dianteisoheptadecanoylglycerol => H+ + Dianteisoheptadecanoylphosphatidylserine + CMP  (cytosol)
   Genes: 208493

358. anteisoheptadecanoyl-phosphatidylserine decarboxylase, EC 4.1.1.65
   2 H+ + Dianteisoheptadecanoylphosphatidylserine <=> CO2 + Dianteisoheptadecanoylphosphatidylethanolamine  (cytosol)
   Genes: 208492

359. anteisoheptadecanoyl-CDPdiacylglycerol:sn-glycerol-3-phosphate 3-phosphatidyltransferase, EC 2.7.8.5
   Glycerol-3-phosphate + CDP-1,2-dianteisoheptadecanoylglycerol <=> Dianteisoheptadecanoylphosphatidylglycerophosphate + CMP  (cytosol)
   Genes: 207312

360. anteisoheptadecanoyl-Phosphatidylglycerophosphate phosphohydrolase, EC 3.1.3.27
   Dianteisoheptadecanoylphosphatidylglycerophosphate + H2O => Phosphate + Dianteisoheptadecanoylphosphatidylglycerol + H+  (cytosol)
   Genes: 209467

361. anteisoheptadecanoyl-glycerol-3-phosphate O-acyltransferase, EC 2.3.1.15
   Glycerol-3-phosphate + fa12coa => 1-anteisoheptadecanoyl-sn-glycerol 3-phosphate + CoA  (cytosol)
   Genes: 408311 and 208730

362. 12-methyl-tetra-decanoyl-ACP:[acyl-carrier-protein] transferase, EC 2.3.1.0
   12-methyl-tetra-decanoyl-ACP + CoA <=> ACP + fa4coa  (cytosol)
   Genes: 206688

363. anteisopentadecanoyl-glycerol-3-phosphate O-acyltransferase, EC 2.3.1.15
   Glycerol-3-phosphate + fa4coa => 1-anteisopentadecanoyl-sn-glycerol 3-phosphate + CoA  (cytosol)
   Genes: 408311 and 208730

364. anteisopentadecanoyl-1-acylglycerol-3-phosphate O-acyltransferase, EC 2.3.1.51
   1-anteisopentadecanoyl-sn-glycerol 3-phosphate + fa4coa => 1,2-dianteisopentadecanoyl-sn-glycerol 3-phosphate + CoA  (cytosol)
   Genes: 207147

365. anteisopentadecanoyl-Diacylglycerol kinase, EC 2.7.1.107
   1,2-Dianteisopentadecanoyl-sn-glycerol + ATP <=> 1,2-dianteisopentadecanoyl-sn-glycerol 3-phosphate + ADP  (cytosol)
   Genes: 208905

366. anteisopentadecanoyl-phosphatidate cytidylyltransferase, EC 2.7.7.41
   1,2-dianteisopentadecanoyl-sn-glycerol 3-phosphate + CTP <=> CDP-1,2-dianteisopentadecanoylglycerol + PPi  (cytosol)
   Genes: 206296

Subsystem: Exchange